L-homoserine biosynthesis in an organism or community that the file does not name
Subsystem of GCA_013393365.1 (dienerlab/2026_strain_course), a genome-scale metabolic model of an organism or community that the file does not name. It holds 4 reactions and 3 genes.

1. ATP:L-aspartate 4-phosphotransferase, EC 2.7.2.4
   ATP + L-Aspartate <=> ADP + 4-Phospho-L-aspartate  (cytosol)
   Genes: AP022321_1_697
   KEGG R00480; MetaNetX MNXR96085

2. L-Aspartate-4-semialdehyde:NADP+ oxidoreductase (phosphorylating), EC 1.2.1.11
   Phosphate + NADP + L-Aspartate4-semialdehyde <=> H+ + NADPH + 4-Phospho-L-aspartate  (cytosol)
   Genes: AP022321_1_889
   KEGG R02291; MetaNetX MNXR96039

3. L-Homoserine:NAD+ oxidoreductase, EC 1.1.1.3
   H+ + NADH + L-Aspartate4-semialdehyde => NAD + L-Homoserine  (cytosol)
   Genes: AP022321_1_918
   KEGG R01773; MetaNetX MNXR100735

4. L-Homoserine:NADP+ oxidoreductase, EC 1.1.1.3
   H+ + NADPH + L-Aspartate4-semialdehyde => NADP + L-Homoserine  (cytosol)
   Genes: AP022321_1_918
   KEGG R01775; MetaNetX MNXR100734

Genes: AP022321_1_697, AP022321_1_918, AP022321_1_889